2702.194 (emmamglass/bacterialvaginosis_interactions): Glycerolipid metabolism
Organism: Gardnerella vaginalis
6 reactions and 7 genes.
The model file names no subsystems; reactions are grouped by the subsystem or pathway that their identifiers have in BiGG, VMH, KEGG or MetaCyc, so a group may be only a fragment of its pathway.
The model names genes by KEGG entries, such as gvg:HMPREF0421_20592. These are probably homologs, not this organism's own genes.

reaction | equation | compartment | EC | gene rule | PMID
rxn00610_c: Sn-Glycerol-3-Phosphate Phosphohydrolase | Glycerol-3-phosphate + H2O => Glycerol + Phosphate | cytosol | 3.1.3.21 | gvg:HMPREF0421_20592 or goq:ACH46_11765 | -
rxn15315_c: Triacylglycerol acylhydrolase | Triglyceride + H2O <=> 1,2-Diacyl-sn-glycerol + Fatty acid + H+ | cytosol | 3.1.1.3 | pbw:D172_005850 | -
rxn06850_c: Phosphatidylglycerol:Membrane-Derived-Oligosaccharide-D-Glucose Glycerophosphotransferase | Diglucosyl-diacylglycerol + Phosphatidylglycerol <=> Glycerophosphoglycoglycerolipid + 1,2-Diacyl-sn-glycerol | cytosol | 2.7.8.20 | ctet:BN906_02139 | -
rxn06139_c: ATP:1,2-diacylglycerol 3-phosphotransferase | 1,2-Diacyl-sn-glycerol + ATP <=> ADP + 1,2-diacyl-sn-glycerol 3-phosphate + H+ | cytosol | 2.7.1.107 | bdn:BBDE_0462 or apr:Apre_0330 | -
rxn15536_c: Diacylglycerol Acylhydrolase | H2O + 1,2-Diacyl-sn-glycerol <=> Glyceride + Carboxylic acid + H+ | cytosol | 3.1.1.3, 3.1.1.79 | pbw:D172_005850 | -
rxn06219_c: UDPglucose:1,2-diacylglycerol 3-D-glucosyltransferase | UDP-glucose + 1,2-Diacyl-sn-glycerol <=> Glcbeta1->3acyl2Gro + UDP | cytosol | 2.4.1.157, 2.4.1.336 | gvg:HMPREF0421_20434 | -

Genes: gvg:HMPREF0421_20592, goq:ACH46_11765, bdn:BBDE_0462, apr:Apre_0330, pbw:D172_005850, ctet:BN906_02139, gvg:HMPREF0421_20434